Cardiolipin Biosynthesis CL(13:0/i-13:0/16:0/22:0) (SMP0197039)

Organism: Homo sapiens
Category: Metabolite Pathway / Metabolic

Description
Cardiolipin (CL) is an important component of the inner mitochondrial membrane where it constitutes about 20% of the total lipid composition. It is essential for the optimal function of numerous enzymes that are involved in mitochondrial energy metabolism (Wikipedia). Cardiolipin biosynthesis occurs mainly in the mitochondria, but there also exists an alternative synthesis route for CDP-diacylglycerol that takes place in the endoplasmic reticulum. This second route may supplement this pathway. All membrane-localized enzymes are coloured dark green in the image. First, dihydroxyacetone phosphate (or glycerone phosphate) from glycolysis is used by the cytosolic enzyme glycerol-3-phosphate dehydrogenase [NAD(+)] to synthesize sn-glycerol 3-phosphate. Second, the mitochondrial outer membrane enzyme glycerol-3-phosphate acyltransferase esterifies an acyl-group to the sn-1 position of sn-glycerol 3-phosphate to form 1-acyl-sn-glycerol 3-phosphate (lysophosphatidic acid or LPA). Third, the enzyme 1-acyl-sn-glycerol-3-phosphate acyltransferase converts LPA into phosphatidic acid (PA or 1,2-diacyl-sn-glycerol 3-phosphate) by esterifying an acyl-group to the sn-2 position of the glycerol backbone. PA is then transferred to the inner mitochondrial membrane to continue cardiolipin synthesis. Fourth, magnesium-dependent phosphatidate cytidylyltransferase catalyzes the conversion of PA into CDP-diacylglycerol. Fifth, CDP-diacylglycerol--glycerol-3-phosphate 3-phosphatidyltransferase synthesizes phosphatidylglycerophosphate (PGP). Sixth, phosphatidylglycerophosphatase and protein-tyrosine phosphatase dephosphorylates PGP to form phosphatidylglycerol (PG). Last, cardiolipin synthase catalyzes the synthesis of cardiolipin by transferring a phosphatidyl group from a second CDP-diacylglycerol to PG. It requires a divalent metal cation cofactor.

Reactions among these elements
1. Dihydroxyacetone phosphate + NADH => Glycerol 3-phosphate + NAD; catalysed by Glycerol-3-phosphate dehydrogenase [NAD(+)], cytoplasmic (GPD1)

Proteins
Glycerol-3-phosphate dehydrogenase [NAD(+)], cytoplasmic (GPD1, P21695); 1-Acyl-sn-glycerol-3-phosphate acyltransferase epsilon (AGPAT5, Q9NUQ2); Phosphatidate cytidylyltransferase 2 (CDS2, O95674); CDP-diacylglycerol--glycerol-3-phosphate 3-phosphatidyltransferase, mitochondrial (PGS1, Q32NB8); Phosphatidylglycerophosphatase and protein-tyrosine phosphatase 1 (PTPMT1, Q8WUK0); Cardiolipin synthase (CRLS1, Q9UJA2); Glycerol-3-phosphate acyltransferase

Genes in the diagram
GPAM

Metabolites
CDP-DG(16:0/22:0); Coenzyme A; Cytidine monophosphate; Cytidine triphosphate; Dihydroxyacetone phosphate; Glycerol 3-phosphate; Hydrogen Ion; Isotridecanoyl-CoA; NAD; NADH; PG(16:0/16:0); Phosphate; Pyrophosphate; Tridecanoyl-CoA; Water

References
PMID 16678169, PMID 21173190, PMID 22409430, PMID 16460752, PMID 24549054, PMID 7772607, PMID 14702039, PMID 17974005